Methionine and cysteine metabolism in Campylobacter jejuni subsp jejuni RB922
Subsystem of AGORA2 Campylobacter jejuni subsp jejuni RB922, a genome-scale metabolic model of Campylobacter jejuni subsp jejuni RB922, version 2.01. It holds 18 reactions and 19 genes.

1. cystathionine b-lyase, EC 4.4.1.8
   L-cystathionine + Water → L-homocysteine + Ammonium + Pyruvate  (cytosol)
   Genes: CJMHH2_RS09530 or CJMHH2_RS09685 or WP_019108863.1
   MetaNetX MNXR93712

2. O-Acetyl-L-homoserine acetate-lyase, EC 2.5.1.49
   O-Acetyl-L-homoserine + Reduced thioredoxin + thiosulfate(2-) ⇌ Acetate + proton + L-homocysteine + Sulfite + Oxidized thioredoxin  (cytosol)
   Genes: CJMHH2_RS00505
   MetaNetX MNXR93985

3. cysteine synthase (Thiosulfate), EC 2.5.1.47
   O-Acetyl-L-serine + Reduced thioredoxin + thiosulfate(2-) ⇌ Acetate + L-cysteine + proton + Sulfite + Oxidized thioredoxin  (cytosol)
   Genes: CJMHH2_RS06380
   MetaNetX MNXR82091

4. Cysteine Desulfhydrase, EC 4.4.1.1
   L-cysteine + Water → Hydrogen sulfide + Ammonium + Pyruvate  (cytosol)
   Genes: WP_019108863.1 or CJMHH2_RS09685 or CJMHH2_RS09530
   MetaNetX MNXR82085

5. O-acetylhomoserine (thiol)-lyase, EC 2.5.1.49
   O-Acetyl-L-homoserine + Hydrogen sulfide → Acetate + proton + L-homocysteine  (cytosol)
   Genes: CJMHH2_RS00505
   MetaNetX MNXR30666

6. cysteine synthase, EC 2.5.1.47
   O-Acetyl-L-serine + Hydrogen sulfide → Acetate + L-cysteine + proton  (cytosol)
   Genes: CJMHH2_RS06380 or WP_002858759.1
   MetaNetX MNXR30965

7. O-succinylhomoserine lyase (H2S), irreversible, EC 4.2.99.9
   Hydrogen sulfide + O-Succinyl-L-homoserine → proton + L-homocysteine + Succinate  (cytosol)
   Genes: CJMHH2_RS00505
   MetaNetX MNXR32404

8. 3-Mercaptopyruvate:Cyanide Sulfurtransferase, EC 2.8.1.2
   3-mercaptopyruvate + Sulfite → Pyruvate + thiosulfate(2-)  (cytosol)
   Genes: CJMHH2_RS00270 or WP_002851400.1
   Rhea 21743; KEGG R03105

9. L-methionine-S-oxide reductase, reversible, EC 1.8.4.13, 1.8.4.14
   L-Methionine Sulfoxide + Reduced thioredoxin ⇌ Water + L-methionine + Oxidized thioredoxin  (cytosol)
   Genes: CJMHH2_RS00890
   MetaNetX MNXR83306

10. Methionine Adenosyltransferase, EC 2.5.1.6
   ATP + Water + L-methionine → S-Adenosyl-L-methionine + hydrogenphosphate + Diphosphate  (cytosol)
   Genes: CJMHH2_RS01150
   Rhea 21083; KEGG R00177; MetaNetX MNXR101407

11. S-adenosyl-L-methionine:S-adenosyl-L-methionine 3-amino-3-carboxypropyltransferase
   3 S-Adenosyl-L-methionine ⇌ 3 5-Methylthioadenosine + 4 proton + Nicotianamine  (cytosol)
   Genes: CJMHH2_RS06380

12. homoserine O-succinyltransferase, EC 2.3.1.46
   L-homoserine + Succinyl-CoA → Coenzyme A + O-Succinyl-L-homoserine  (cytosol)
   Genes: WP_002783526.1 or CJMHH2_RS00500
   MetaNetX MNXR3051

13. 3-Mercaptolactate:NAD+ Oxidoreductase, EC 1.1.1.27
   3-Mercaptolactate + Nicotinamide adenine dinucleotide ⇌ proton + 3-mercaptopyruvate + Nicotinamide adenine dinucleotide - reduced  (cytosol)
   Genes: CJMHH2_RS01440
   MetaNetX MNXR69411

14. 3-Mercaptopyruvate Sulfurtransferase, EC 2.8.1.2
   hydrogen cyanide + 3-mercaptopyruvate → proton + Pyruvate + thiocyanate  (cytosol)
   Genes: WP_002851400.1 or CJMHH2_RS00270
   KEGG R03106; MetaNetX MNXR101422

15. S-ribosylhomocysteine cleavage enzyme, EC 4.4.1.21
   S-Ribosyl-L-homocysteine → 4,5-dihydroxy-2,3-pentanedione + L-homocysteine  (cytosol)
   Genes: WP_002857890.1 or CJMHH2_RS03865
   MetaNetX MNXR4623

16. Serine acetyltransferase (EC 2.3.1.30)
   Acetyl-CoA + L-serine → O-Acetyl-L-serine + Coenzyme A  (cytosol)
   Genes: CJMHH2_RS02240
   MetaNetX MNXR4808

17. Sulfate reductase, EC 1.8.2.1
   2 Ferrocytochrome C + 2 proton + sulfate → 2 Ferricytochrome c + Water + Sulfite  (cytosol)
   Genes: WP_002858705.1
   MetaNetX MNXR69925

18. L-Serine Ammonia-Lyase Ec:4.3.1.17
   L-serine → Ammonium + Pyruvate  (cytosol)
   Genes: WP_002851484.1 or (CJMHH2_RS01760 and CJMHH2_RS01760)
   MetaNetX MNXR84190

Genes: CJMHH2_RS00505, CJMHH2_RS06380, WP_019108863.1, CJMHH2_RS09685, CJMHH2_RS09530, WP_002858759.1, CJMHH2_RS00270, WP_002851400.1, WP_002783526.1, CJMHH2_RS00500, CJMHH2_RS01440, CJMHH2_RS01150, CJMHH2_RS00890, WP_002857890.1, CJMHH2_RS03865, CJMHH2_RS02240, WP_002858705.1, WP_002851484.1, CJMHH2_RS01760